Toluene degradation in Moraxella catarrhalis
Subsystem of 480.345 (emmamglass/PATHGENN), a genome-scale metabolic model of Moraxella catarrhalis. It holds 4 reactions and 4 genes.
The model file names no subsystems; reactions are grouped by the subsystem or pathway that their identifiers have in BiGG, VMH, KEGG or MetaCyc, so a group may be only a fragment of its pathway.
Gene identifiers with a prefix, such as palk:PSAKL28_05920, appear to be sequence matches in KEGG and can belong to other species.

reaction | equation | compartment | EC | gene rule | PMID
rxn02540_c: Toluene,NADPH:oxogen oxidoreductase (2-hydroxylating) | Toluol + NADPH + O2 + H+ → o-Cresol + H2O + NADP | cytosol | 1.14.13.7 | palk:PSAKL28_05920 or aaqu:D3M96_09760 | -
rxn02577_c: o-Cresol,NADPH:oxogen oxidoreductase (2-hydroxylating) | NADPH + O2 + H+ + o-Cresol → 3-Methylcatechol + H2O + NADP | cytosol | 1.14.13.7 | palk:PSAKL28_05920 or aaqu:D3M96_09760 | -
rxn16084_c: Dienelactone Hydrolase | 2-Chloro-5-methyl-cis-dienelactone + H2O ⇌ 2-Chloro-5-methylmaleylacetate + H+ | cytosol | 3.1.1.45 | nmv:NITMOv2_1414 or xba:C7S18_18470 | -
rxn16082_c: Dienelactone Hydrolase | 3-Chloro-2-methylmaleylacetate + H+ → 3-Chloro-2-methyldienelactone + H2O | cytosol | 3.1.1.45 | nmv:NITMOv2_1414 or xba:C7S18_18470 | -

Genes: palk:PSAKL28_05920, aaqu:D3M96_09760, nmv:NITMOv2_1414, xba:C7S18_18470